Path2Models BMID000000141453: Lipopolysaccharide biosynthesis
Organism: Mycobacterium leprae (strain Br4923)
1 reaction and 2 genes.
The model assigns no subsystems; reactions are grouped by the KEGG pathway of their KEGG reaction, so a group may be only a fragment of its pathway. Arrows are two-way because the pipeline did not curate directions.

1. R05146, EC 2.3.1.-
   (KDO)2-(lauroyl)-lipid IVA + holo-[acyl-carrier protein] <=> a dodecanoyl-[acp] + (KDO)2-lipid IVA  (intracellular)
   Genes: MLBr_00453 or MetaCyc_GJP6_465_MONOMER

Genes: MLBr_00453, MetaCyc_GJP6_465_MONOMER